KBase model GCF_000739085.1: Propanoate metabolism
Organism: Amycolatopsis methanolica 239
8 reactions and 15 genes.
The model file names no subsystems; reactions are grouped by the subsystem or pathway that their identifiers have in BiGG, VMH, KEGG or MetaCyc, so a group may be only a fragment of its pathway.

1. 2-Methyl-3-oxopropanoate:NAD+ oxidoreductase (CoA-propanoylating) (rxn00671_c0), EC 1.2.1.27
   NAD + CoA + 3-Oxo-2-methylpropanoate ⇌ NADH + CO2 + Propionyl-CoA  (cytosol)
   Genes: AMETH_RS18955 or AMETH_RS09600

2. Propanoate:CoA ligase (ADP-forming) (rxn00669_c0), EC 6.2.1.13
   ATP + CoA + Propionate ⇌ ADP + Phosphate + Propionyl-CoA  (cytosol)
   Genes: AMETH_RS29655 and AMETH_RS11205 and AMETH_RS30085 and AMETH_RS33105 and AMETH_RS14990 and AMETH_RS27435 and AMETH_RS27975

3. Propane-1,2-diol hydro-lyase (rxn01709_c0), EC 4.2.1.28
   1,2-Propanediol → H2O + Propanal  (cytosol)
   Genes: AMETH_RS29625 or AMETH_RS29630 or AMETH_RS29620

4. (2S,3R)-3-hydroxybutane-1,2,3-tricarboxylate pyruvate-lyase (succinate-forming) (rxn00289_c0), EC 4.1.3.30
   Methylisocitrate ⇌ Pyruvate + Succinate  (cytosol)
   Genes: AMETH_RS16695

5. ATP:propanoate adenylyltransferase (rxn00986_c0), EC 6.2.1.1, 6.2.1.17
   PPi + Propionyladenylate → ATP + Propionate  (cytosol)
   Genes: AMETH_RS29655 and AMETH_RS11205 and AMETH_RS30085 and AMETH_RS33105 and AMETH_RS14990 and AMETH_RS27435 and AMETH_RS27975

6. ATP:propanoate phosphotransferase (rxn00985_c0), EC 2.7.2.1, 2.7.2.15
   ATP + Propionate ⇌ ADP + Propionyl phosphate  (cytosol)
   Genes: AMETH_RS15245

7. Propionyladenylate:CoA propionyltransferase (rxn00675_c0), EC 6.2.1.1, 6.2.1.17
   CoA + Propionyladenylate → AMP + H+ + Propionyl-CoA  (cytosol)
   Genes: AMETH_RS29655 and AMETH_RS11205 and AMETH_RS30085 and AMETH_RS33105 and AMETH_RS14990 and AMETH_RS27435 and AMETH_RS27975

8. (2S,3R)-3-Hydroxybutane-1,2,3-tricarboxylate hydro-lyase (rxn03061_c0), EC 4.2.1.99
   Methylisocitrate ⇌ H2O + cis-2-Methylaconitate  (cytosol)
   Genes: AMETH_RS15115